Xenobiotics metabolism in Salmonella enterica subsp enterica serovar Newport str Shandong 3
Subsystem of AGORA2 Salmonella enterica subsp enterica serovar Newport str Shandong 3, a genome-scale metabolic model of Salmonella enterica subsp enterica serovar Newport str Shandong 3, version 2.01. It holds 48 reactions and 41 genes.

1. alcophosphamide:NAD+ oxidoreductase (APOR)
   Aldophosphamide + H+ + NADH <-> Alcophosphamide + NAD+  (cytosol)
   Genes: WP_000152557.1 or G207_RS25670 or WP_000864924.1 or G207_RS26575 or G207_RS35160

2. 2-carboxybenzaldehyde dehydrogenase (CBZALDDH)
   H2O + NAD+ + o-Formylbenzoic acid <-> 2 H+ + NADH + Phthalate  (cytosol)
   Genes: G207_RS37305 or WP_000799940.1 or WP_001289141.1

3. 2-Hydroxy-6-oxo-6-(2-carboxyphenyl)-hexa-2,4-dienoate hydrolase (HOHDNTH)
   2-Hydroxy-6-oxo-6-(2-carboxyphenyl)-hexa-2,4-dienoate + H2O <-> H+ + 2-Oxopent-4-enoate + Phthalate  (cytosol)
   Genes: G207_RS42665

4. 2-Hydroxy-6-oxo-(2-aminophenyl)-hexa-2,4-dienoate benzoylhydrolase (HOAPHDBH)
   2-Hydroxy-6-oxo-(2-aminophenyl)-hexa-2,4-dienoate + H2O <-> anthranilate + H+ + 2-Oxopent-4-enoate  (cytosol)
   Genes: G207_RS42665

5. 2-Hydroxy-6-oxo-octa-2,4-dienoate acylhydrolase (HOODAH)
   2-Hydroxy-6-oxo-octa-2,4-dienoate + H2O <-> H+ + 2-Oxopent-4-enoate + Propionate  (cytosol)
   Genes: G207_RS42665

6. 2-chloro-2,5-dihydro-5-oxofuran-2-acetate lyase (CDHOFAL)
   H+ + 2,3,5-Trichloro-cis,cis-muconate <-> Hydrochloric Acid + 2,5-Dichloro-carboxymethylenebut-2-en-4-olide  (cytosol)
   Genes: WP_001129708.1

7. 3-Chloro-cis,cis-muconate cycloisomerisation (CLMCI)
   3-Chloro-cis,cis-muconate + H+ <-> Hydrochloric Acid + 4-Carboxymethylenebut-2-en-4-olide  (cytosol)
   Genes: WP_001129708.1

8. 2,5-Dichloro-cis,cis-muconate synthase (DCMS)
   Hydrochloric Acid + trans-2-Chlorodienelactone <-> 2,5-Dichloro-cis,cis-muconate + H+  (cytosol)
   Genes: WP_001129708.1

9. Dichloromethane chloride-lyase (chloride-hydrolysing) (DCMTHCL)
   Dichloromethane + H2O <-> 2 Hydrochloric Acid + formaldehyde  (cytosol)
   Genes: G207_RS45245 or G207_RS33055 or WP_000281718.1

10. formaldehyde:NAD+ oxidoreductase (mycothiol-formylating) (FALDOR)
   formaldehyde + Mycothiol + NAD+ <-> H+ + NADH + S-Formylmycothiol  (cytosol)
   Genes: WP_000799940.1 or WP_001289141.1 or G207_RS37305

11. Cyclohexylamine:oxygen oxidoreductase (deaminating) (CHAOR)
   Cyclohexylamine + H2O + O2 -> Cyclohexanone + Hydrogen peroxide + Ammonium  (cytosol)
   Genes: G207_RS39385 or WP_000989165.1

12. cyclohexane-1,2-dione acylhydrolase (decyclizing) (CHDAH)
   6-Oxohexanoate + H+ <-> Cyclohexan-1,2-dione + H2O  (cytosol)
   Genes: G207_RS43875

13. Cyanohydrin benzaldehyde-lyase (CHNZALDL)
   Cyanohydrin <-> hydrogen cyanide + Ketone  (cytosol)
   Genes: WP_001186147.1

14. cis-2-Chloro-4-carboxymethylenebut-2-en-1,4-olide cis-trans-isomerase (CLCMBCT)
   cis-2-Chlorodienelactone <-> trans-2-Chlorodienelactone  (cytosol)
   Genes: G207_RS43880 or WP_000781185.1

15. cis-3-Chloro-2-propene-1-ol:NAD+ oxidoreductase (CLPOR)
   cis-3-Chloro-2-propene-1-ol + NAD+ <-> cis-3-Chloroallyl aldehyde + H+ + NADH  (cytosol)
   Genes: G207_RS25670 or WP_000152557.1 or G207_RS26575 or G207_RS35160 or WP_000864924.1

16. Cephalosporin-C acetylhdrolase (CSPRNAH)
   Cephalosporin C + H2O <-> Acetate + Deacetylcephalosporin C + H+  (cytosol)
   Genes: WP_000213959.1

17. 2,2-Dialkylglycine carboxylyase(amino-transferring) (DAGCL)
   2,2-Dialkylglycine + 2 H+ + Pyruvate <-> L-alanine + CO2 + Dialkyl ketone  (cytosol)
   Genes: WP_000780212.1

18. Malonyl-CoA:3,4-dichloroaniline N-malonyltransferase (DCAMT)
   3,4-Dichloroaniline + Malonyl-CoA <-> N-(3,4-Dichlorophenyl)-malonamate + CoA  (cytosol)
   Genes: WP_000200330.1 or G207_RS26505

19. 5,6-dihydro-5-fluorouracil amidohydrolase (DHFUAH)
   5,6-Dihydro-5-fluorouracil + H2O <-> alpha-Fluoro-beta-ureidopropionic acid + H+  (cytosol)
   Genes: G207_RS38840

20. 5-deoxy-5-fluorocytidine aminohydrolase (DOFCAH)
   5-Deoxy-5-fluorocytidine + H2O + H+ <-> 5-Deoxy-5-fluorouridine + Ammonium  (cytosol)
   Genes: G207_RS40930

21. N-Formimino-L-aspartate iminohydrolase (FASPIH)
   H2O + N-Formimino-L-aspartate <-> N-Formyl-L-aspartate + Ammonium  (cytosol)
   Genes: G207_RS40855

22. ATP:5-fluorodeoxyuridine 5-phosphotransferase (FDOUPT)
   5-Fluorodeoxyuridine + ATP <-> 5-Fluorodeoxyuridine monophosphate + ADP  (cytosol)
   Genes: WP_001173663.1

23. 5-fluoromuconolactone lyase (decyclizing) (FMLL)
   2-Fluoro-cis,cis-muconate + H+ <-> 5-Fluoromuconolactone  (cytosol)
   Genes: WP_001129708.1

24. ATP:5-fluorouridine 5-phosphotransferase (FUDNPT)
   5-Fluorouridine + ATP <-> 5-Fluorouridine monophosphate + ADP  (cytosol)
   Genes: G207_RS31930 or WP_001670246.1

25. 5-fluorouridine monophosphate:diphosphate phospho-alpha-D-ribosyl-transferase (FUMNPRT)
   5-Fluorouracil + H+ + 5-Phospho-alpha-D-ribose 1-diphosphate <-> 5-Fluorouridine monophosphate + Diphosphate  (cytosol)
   Genes: G207_RS38270 or WP_000334205.1

26. ATP:guanidinoethyyl-methyl-phosphate phosphotransferase (GEMPPT)
   ATP + Guanidinoethyl methyl phosphate <-> ADP + H+ + N-Phosphoguanidinoethyl methyl phosphate  (cytosol)
   Genes: WP_000529555.1 or G207_RS38965

27. Trichloroethanol:NAD+ Oxidoreductase (HMR_7038), EC 1.1.1.1
   Chloral Hydrate + H+ + NADH -> Trichloroethanol + H2O + NAD+  (cytosol)
   Genes: G207_RS26575 or G207_RS35160 or WP_000864924.1 or G207_RS25670 or WP_000152557.1
   KEGG R07105

28. 4-Hydroxymethylsalicylaldehyde: NAD+ Oxidoreductase (HMSALDOR)
   2-Hydroxy-4-hydroxymethyl-benzaldehyde + H2O + NAD+ <-> 4-Hydroxymethylsalicylate + 2 H+ + NADH  (cytosol)
   Genes: WP_000799940.1 or WP_001289141.1 or G207_RS37305

29. 1-Hydroxy-2-naphthaldehyde: NAD+ Oxidoreductase (HNALDOR)
   1-Hydroxy-2-naphthaldehyde + H2O + NAD+ <-> 1-Hydroxy-2-naphthoate + 2 H+ + NADH  (cytosol)
   Genes: WP_000799940.1 or WP_001289141.1 or G207_RS37305

30. 2-hydroxy-6-oxocyclohexane-1-carbonyl-CoA hydrolase (decyclizing) (HOCHCCOAH)
   6-Oxo-2-hydroxycyclohexane-1-carboxyl-CoA + H2O <-> 3-Hydroxypimelyl-CoA + H+  (cytosol)
   Genes: G207_RS43790 or WP_000425488.1

31. 6-oxocyclohex-1-ene-1-carbonyl-CoA hydrolase (decyclizing) (OCHCCOAH)
   6-Ketoxycyclohex-1-ene-1-carboxyl-CoA + 2 H2O <-> 3-Hydroxypimelyl-CoA + H+  (cytosol)
   Genes: G207_RS42665

32. 4-hydroxy-5-phenyltetrahydro-1,3-oxazin-2-one:NAD+ oxidoreductase (HPTHOOR)
   4-Hydroxy-5-phenyltetrahydro-1,3-oxazin-2-one + NAD+ <-> 5-Phenyl-1,3-oxazinane-2,4-dione + H+ + NADH  (cytosol)
   Genes: WP_000152557.1 or G207_RS25670 or WP_000864924.1 or G207_RS26575 or G207_RS35160

33. 3-Isopropylbut-3-enoyl-CoA thioesterase (IPBET)
   3-Isopropylbut-3-enoyl-CoA + H2O <-> 3-Isopropylbut-3-enoic acid + CoA + 2 H+  (cytosol)
   Genes: WP_000425488.1 or G207_RS43790

34. 4-Isopropenyl-2-oxy-cyclohexanecarboxyl-CoA Hydrolase (IPOCHCCOAH)
   4-Isopropenyl-2-ketocyclohexane-1-carboxyl-CoA + H2O <-> 3-Isopropenylpimelyl-CoA + H+  (cytosol)
   Genes: G207_RS42665

35. 2-Ketocyclohexane-1-carboxyl-CoA Hydrolase (KCHCCOAH)
   2-Oxocyclohexane-1-carbonyl-CoA + H2O <-> 2 H+ + Pimeloyl-CoA  (cytosol)
   Genes: WP_000425488.1 or G207_RS43790

36. ATP:5-methyldeoxycytidine-5-phosphate phosphotransferase (MDOCPPT)
   ATP + Deoxy-5-methylcytidylate <-> 5-Methyldeoxycytidine diphosphate + ADP  (cytosol)
   Genes: WP_000224567.1

37. 3-Methylsalicylaldehyde: NAD+ Oxidoreductase (MSALDOR)
   H2O + 2-Hydroxy-3-methylbenzaldehyde + NAD+ <-> 3-Methylsalicylate + 2 H+ + NADH  (cytosol)
   Genes: WP_000799940.1 or WP_001289141.1 or G207_RS37305

38. 1-Naphthaldehyde: NAD+ Oxidoreductase (NPTHALDOR)
   1-Naphthaldehyde + H2O + NAD+ <-> alpha-Naphthoic acid + 2 H+ + NADH  (cytosol)
   Genes: G207_RS37305 or WP_000799940.1 or WP_001289141.1

39. 2-Naphthaldehyde: NAD+ Oxidoreductase (NPTHLTOR)
   2-Naphthaldehyde + H2O + NAD+ <-> beta-Naphthoic acid + 2 H+ + NADH  (cytosol)
   Genes: G207_RS37305 or WP_000799940.1 or WP_001289141.1

40. 6-Oxo-2-hydroxy-7-(4-chlorophenyl)-3,8,8-trichloroocta-2E,4E,7E-trienoate hydrolase (OHTCOTH)
   6-Oxo-2-hydroxy-7-(4-chlorophenyl)-3,8,8-trichloroocta-2E,4E,7E- trienoate + H2O <-> 2-(4-Chlorophenyl)-3,3-dichloropropenoate + H+ + 2-Hydroxy-3-chloropenta-2,4-dienoate  (cytosol)
   Genes: G207_RS42665

41. Penicillin hydrolase (PCNH)
   H2O + Penicillin <-> H+ + Penicilloic acid  (cytosol)
   Genes: G207_RS38840

42. Penicillin G Hydrolase (PNCLNH)
   H2O + Penicillin G -> Benzylpenicilloic acid + H+  (cytosol)
   Genes: G207_RS38840

43. Paraoxon Hydrolase (POXNH)
   H2O + Paraoxon <-> 4-nitrophenolate + Diethylphosphoric acid + H+  (cytosol)
   Genes: WP_001530701.1 or G207_RS40395

44. Parathion Hydrolase (PTHNH)
   H2O + Parathion <-> 4-nitrophenolate + Diethylthiophosphoric acid + H+  (cytosol)
   Genes: WP_001530701.1 or G207_RS40395

45. 2-phenyl-1,3-propanediol monocarbamate:NAD+ oxidoreductase (PPDMCOR)
   2-Phenyl-1,3-propanediol monocarbamate + NAD+ <-> 3-Carbamoyl-2-phenylpropionaldehyde + H+ + NADH  (cytosol)
   Genes: G207_RS26575 or G207_RS35160 or WP_000864924.1 or G207_RS25670 or WP_000152557.1

46. trans-3-Chloro-2-propene-1-ol:NAD+ oxidoreductase (TCLPOR)
   NAD+ + trans-3-Chloro-2-propene-1-ol <-> H+ + NADH + trans-3-Chloroallyl aldehyde  (cytosol)
   Genes: WP_000864924.1 or G207_RS26575 or G207_RS35160 or WP_000152557.1 or G207_RS25670

47. 6-thioinosine 5-monophosphate:NAD+ oxidoreductase (TIMNPOR)
   6-Thioinosine 5-monophosphate + H2O + NAD+ <-> 6-Thioxanthine 5-monophosphate + H+ + NADH  (cytosol)
   Genes: WP_000944174.1

48. ATP:viomycin O-phosphotransferase (VMCNPT)
   ATP + Viomycin <-> ADP + H+ + O-Phosphoviomycin  (cytosol)
   Genes: G207_RS34040 or WP_000002900.1

Genes: WP_000152557.1, G207_RS25670, WP_000864924.1, G207_RS26575, G207_RS35160, G207_RS37305, WP_000799940.1, WP_001289141.1, WP_001129708.1, G207_RS39385, WP_000989165.1, G207_RS43875, WP_001186147.1, G207_RS43880, WP_000781185.1, WP_000213959.1, WP_000780212.1, WP_000200330.1, G207_RS26505, G207_RS45245, G207_RS33055, WP_000281718.1, G207_RS38840, G207_RS40930, G207_RS40855, WP_001173663.1, G207_RS31930, WP_001670246.1, G207_RS38270, WP_000334205.1, WP_000529555.1, G207_RS38965, G207_RS42665, G207_RS43790, WP_000425488.1, WP_000224567.1, WP_001530701.1, G207_RS40395, WP_000944174.1, G207_RS34040, WP_000002900.1